# Carbon metabolism - Saliniradius amylolyticus
KEGG pathway salh01200
Organism: Saliniradius amylolyticus (Prokaryotes > Bacteria > other Gammaproteobacteria > Saliniradius)
Derived from the reference map by orthology, which does not show that the pathway is active here.
Class: Pathway map

Carbon metabolism is the most basic aspect of life. This map presents an overall view of central carbon metabolism, where the number of carbons is shown for each compound denoted by a circle, excluding a cofactor (CoA, CoM, THF, or THMPT) that is replaced by an asterisk. The map contains carbon utilization pathways of glycolysis (map00010), pentose phosphate pathway (map00030), and citrate cycle (map00020), and six known carbon fixation pathways (map00710 and map00720) as well as some pathways of methane metabolism (map00680). The six carbon fixation pathways are: (1) reductive pentose phosphate cycle (Calvin cycle) in plants and cyanobacteria that perform oxygenic photosynthesis, (2) reductive citrate cycle in photosynthetic green sulfur bacteria and some chemolithoautotrophs, (3) 3-hydroxypropionate bi-cycle in photosynthetic green nonsulfur bacteria, two variants of 4-hydroxybutyrate pathways in Crenarchaeota called (4) hydroxypropionate-hydroxybutyrate cycle and (5) dicarboxylate-hydroxybutyrate cycle, and (6) reductive acetyl-CoA pathway in methanogenic bacteria.

## Pentose phosphate pathway (Pentose phosphate cycle) (module M00004, complete in this genome)
Step 1: beta-D-Glucose 6-phosphate => D-Glucono-1,5-lactone 6-phosphate. beta-D-Glucose 6-phosphate + NADP+ <=> D-Glucono-1,5-lactone 6-phosphate + NADPH + H+ (R02736, EC 1.1.1.363, 1.1.1.49). Catalysed by glucose-6-phosphate 1-dehydrogenase: g6pD (HMF8227_01668). Alternatively: beta-D-Glucose 6-phosphate + NAD+ <=> D-Glucono-1,5-lactone 6-phosphate + NADH + H+ (R10907, EC 1.1.1.363). Catalysed by glucose-6-phosphate 1-dehydrogenase: g6pD.
Step 2: D-Glucono-1,5-lactone 6-phosphate => 6-Phospho-D-gluconate. D-Glucono-1,5-lactone 6-phosphate + H2O <=> 6-Phospho-D-gluconate (R02035, EC 3.1.1.31). Catalysed by 6-phosphogluconolactonase: pglS (HMF8227_01667).
Step 3: 6-Phospho-D-gluconate => D-Ribulose 5-phosphate. 6-Phospho-D-gluconate + NADP+ <=> D-Ribulose 5-phosphate + CO2 + NADPH + H+ (R01528, EC 1.1.1.44). Catalysed by 6-phosphogluconate dehydrogenase: gntZ (HMF8227_01686). Alternatively: 6-Phospho-D-gluconate + NAD+ <=> D-Ribulose 5-phosphate + CO2 + NADH + H+ (R10221, EC 1.1.1.343). Catalysed by 6-phosphogluconate dehydrogenase: gntZ.
Step 4: D-Ribulose 5-phosphate <=> D-Xylulose 5-phosphate (R01529, EC 5.1.3.1). Catalysed by ribulose-phosphate 3-epimerase: HMF8227_02742.
Step 5: From the product of step 3: D-Ribulose 5-phosphate <=> D-Ribose 5-phosphate. D-Ribose 5-phosphate <=> D-Ribulose 5-phosphate (R01056, EC 5.3.1.6). Catalysed by ribose 5-phosphate isomerase A: rpiA (HMF8227_00629).
Step 6: D-Ribose 5-phosphate + D-Xylulose 5-phosphate <=> Sedoheptulose 7-phosphate + D-Glyceraldehyde 3-phosphate. Sedoheptulose 7-phosphate + D-Glyceraldehyde 3-phosphate <=> D-Ribose 5-phosphate + D-Xylulose 5-phosphate (R01641, EC 2.2.1.1). Catalysed by transketolase: tktA (HMF8227_00621).
Step 7: Sedoheptulose 7-phosphate + D-Glyceraldehyde 3-phosphate <=> D-Erythrose 4-phosphate + D-Fructose 6-phosphate (R08575, EC 2.2.1.2). Catalysed by transaldolase: talA (HMF8227_02430).
Step 8: D-Erythrose 4-phosphate + D-Xylulose 5-phosphate <=> D-Fructose 6-phosphate + D-Glyceraldehyde 3-phosphate. D-Fructose 6-phosphate + D-Glyceraldehyde 3-phosphate <=> D-Erythrose 4-phosphate + D-Xylulose 5-phosphate (R01067, EC 2.2.1.1). Catalysed by transketolase: tktA.
Step 9: D-Fructose 6-phosphate <=> alpha-D-Glucose 6-phosphate. alpha-D-Glucose 6-phosphate <=> D-Fructose 6-phosphate (R13199, EC 5.3.1.9). Catalysed by glucose-6-phosphate isomerase: HMF8227_02431.
Step 10: alpha-D-Glucose 6-phosphate <=> beta-D-Glucose 6-phosphate (R02739, EC 5.3.1.9). Catalysed by glucose-6-phosphate isomerase: HMF8227_02431.

## Glycolysis (Embden-Meyerhof pathway), glucose => pyruvate (module M00001, complete in this genome)
Step 1: alpha-D-Glucose => alpha-D-Glucose 6-phosphate. ATP + alpha-D-Glucose <=> ADP + alpha-D-Glucose 6-phosphate (R01786, EC 2.7.1.2). Catalysed by glucokinase: HMF8227_01665; glucokinase: HMF8227_01509.
Step 2: alpha-D-Glucose 6-phosphate <=> D-Fructose 6-phosphate. Reaction R13199 (HMF8227_02431), as in step 9 of module M00004.
Step 3: D-Fructose 6-phosphate => D-Fructose 1,6-bisphosphate. ATP + D-Fructose 6-phosphate <=> ADP + D-Fructose 1,6-bisphosphate (R00756, EC 2.7.1.11). Catalysed by 6-phosphofructokinase 1: pfkA (HMF8227_01587).
Step 4: D-Fructose 1,6-bisphosphate <=> Glycerone phosphate + D-Glyceraldehyde 3-phosphate (R01068, EC 4.1.2.13). Catalysed by fructose-bisphosphate aldolase, class I: aldO (HMF8227_00624).
Step 5: Glycerone phosphate <=> D-Glyceraldehyde 3-phosphate. D-Glyceraldehyde 3-phosphate <=> Glycerone phosphate (R01015, EC 5.3.1.1). Catalysed by triosephosphate isomerase (TIM): tpiA (HMF8227_01033).
Step 6: D-Glyceraldehyde 3-phosphate <=> 3-Phospho-D-glyceroyl phosphate. D-Glyceraldehyde 3-phosphate + Orthophosphate + NAD+ <=> 3-Phospho-D-glyceroyl phosphate + NADH + H+ (R01061, EC 1.2.1.12). Catalysed by glyceraldehyde 3-phosphate dehydrogenase (phosphorylating): gapA (HMF8227_01684), HMF8227_01690.
Step 7: 3-Phospho-D-glyceroyl phosphate <=> 3-Phospho-D-glycerate. ATP + 3-Phospho-D-glycerate <=> ADP + 3-Phospho-D-glyceroyl phosphate (R01512, EC 2.7.2.3). Catalysed by phosphoglycerate kinase: HMF8227_00623.
Step 8: 3-Phospho-D-glycerate <=> 2-Phospho-D-glycerate. 2-Phospho-D-glycerate <=> 3-Phospho-D-glycerate (R01518, EC 5.4.2.12). Catalysed by 2,3-bisphosphoglycerate-independent phosphoglycerate mutase: gpmI (HMF8227_02773).
Step 9: 2-Phospho-D-glycerate <=> Phosphoenolpyruvate. 2-Phospho-D-glycerate <=> Phosphoenolpyruvate + H2O (R00658, EC 4.2.1.11). Catalysed by enolase 1/2/3: HMF8227_02072.
Step 10: Phosphoenolpyruvate => Pyruvate. ATP + Pyruvate <=> ADP + Phosphoenolpyruvate (R00200, EC 2.7.1.40). Catalysed by pyruvate kinase: HMF8227_01670.

## Citrate cycle (TCA cycle, Krebs cycle) (module M00009, complete in this genome)
Step 1: Acetyl-CoA + Oxaloacetate <=> Citrate. Citrate + CoA <=> Acetyl-CoA + H2O + Oxaloacetate (R00351, EC 2.3.3.1, 2.3.3.5). Catalysed by citrate synthase: gltA (HMF8227_01277); 2-methylcitrate synthase: prpC (HMF8227_00162).
Step 2: Citrate => Isocitrate. Citrate <=> cis-Aconitate + H2O (R01325, EC 4.2.1.3). Catalysed by aconitate hydratase: HMF8227_00615; aconitate hydratase 2 / 2-methylisocitrate dehydratase: acnB (HMF8227_02441). Then: Isocitrate <=> cis-Aconitate + H2O (R01900, EC 4.2.1.3). Catalysed by aconitate hydratase: HMF8227_00615; aconitate hydratase 2 / 2-methylisocitrate dehydratase: acnB. Alternatively: Citrate <=> Isocitrate (R01324, EC 4.2.1.3). Catalysed by aconitate hydratase: HMF8227_00615; aconitate hydratase 2 / 2-methylisocitrate dehydratase: acnB.
Step 3: Isocitrate => 2-Oxoglutarate. Isocitrate + NADP+ <=> Oxalosuccinate + NADPH + H+ (R01899, EC 1.1.1.42). Catalysed by isocitrate dehydrogenase: HMF8227_01617. Then: Oxalosuccinate <=> 2-Oxoglutarate + CO2 (R00268, EC 1.1.1.42). Catalysed by isocitrate dehydrogenase: HMF8227_01617. Alternatively: Isocitrate + NADP+ <=> 2-Oxoglutarate + CO2 + NADPH + H+ (R00267, EC 1.1.1.42). Catalysed by isocitrate dehydrogenase: HMF8227_01617. Alternatively: Isocitrate + NAD+ <=> 2-Oxoglutarate + CO2 + NADH + H+ (R00709, EC 1.1.1.41). Catalysed by isocitrate dehydrogenase (NAD+): idh3 (HMF8227_02174).
Step 4: 2-Oxoglutarate + Enzyme N6-(lipoyl)lysine => [Dihydrolipoyllysine-residue succinyltransferase] S-succinyldihydrolipoyllysine. 2-Oxoglutarate + Thiamin diphosphate <=> 3-Carboxy-1-hydroxypropyl-ThPP + CO2 (R00621, EC 1.2.4.2). Catalysed by 2-oxoglutarate dehydrogenase E1 component: ogdH (HMF8227_01282). Then: 3-Carboxy-1-hydroxypropyl-ThPP + Enzyme N6-(lipoyl)lysine <=> [Dihydrolipoyllysine-residue succinyltransferase] S-succinyldihydrolipoyllysine + Thiamin diphosphate (R03316, EC 1.2.4.2). Catalysed by 2-oxoglutarate dehydrogenase E1 component: ogdH. Alternatively: 2-Oxoglutarate + Enzyme N6-(lipoyl)lysine <=> [Dihydrolipoyllysine-residue succinyltransferase] S-succinyldihydrolipoyllysine + CO2 (R01700, EC 1.2.4.2). Catalysed by 2-oxoglutarate dehydrogenase E1 component: ogdH.
Step 5: [Dihydrolipoyllysine-residue succinyltransferase] S-succinyldihydrolipoyllysine => Succinyl-CoA + Enzyme N6-(dihydrolipoyl)lysine. Succinyl-CoA + Enzyme N6-(dihydrolipoyl)lysine <=> CoA + [Dihydrolipoyllysine-residue succinyltransferase] S-succinyldihydrolipoyllysine (R02570, EC 2.3.1.61). Catalysed by 2-oxoglutarate dehydrogenase E2 component (dihydrolipoamide succinyltransferase): dlsT (HMF8227_01283).
Step 6: Enzyme N6-(dihydrolipoyl)lysine => Enzyme N6-(lipoyl)lysine. Enzyme N6-(dihydrolipoyl)lysine + NAD+ <=> Enzyme N6-(lipoyl)lysine + NADH + H+ (R07618, EC 1.8.1.4). Catalysed by dihydrolipoyl dehydrogenase: pdhD (HMF8227_02448).
Step 7: Succinyl-CoA <=> Succinate. ATP + Succinate + CoA <=> ADP + Orthophosphate + Succinyl-CoA (R00405, EC 6.2.1.5). Catalysed by succinyl-CoA synthetase alpha subunit: sucD (HMF8227_01285); succinyl-CoA synthetase beta subunit: sucC (HMF8227_01284).
Step 8: Succinate <=> Fumarate. Quinone + Succinate <=> Hydroquinone + Fumarate (R02164, EC 1.3.5.1). Catalysed by succinate dehydrogenase flavoprotein subunit: sdhA (HMF8227_01280); succinate dehydrogenase iron-sulfur subunit: sdhB (HMF8227_01281); succinate dehydrogenase cytochrome b subunit: HMF8227_01278; succinate dehydrogenase membrane anchor subunit: HMF8227_01279.
Step 9: Fumarate <=> (S)-Malate. (S)-Malate <=> Fumarate + H2O (R01082, EC 4.2.1.2). Catalysed by fumarate hydratase, class I: fumA (HMF8227_01781); fumarate hydratase, class II: fumC (HMF8227_00614).
Step 10: (S)-Malate <=> Oxaloacetate. (S)-Malate + NAD+ <=> Oxaloacetate + NADH + H+ (R00342, EC 1.1.1.37). Catalysed by malate dehydrogenase: HMF8227_02601.

## Methylcitrate cycle (module M00982, complete in this genome)
Step 1: Oxaloacetate + Propanoyl-CoA <=> 2-Methylcitrate. 2-Methylcitrate + CoA <=> Propanoyl-CoA + Oxaloacetate + H2O (R00931, EC 2.3.3.5). Catalysed by 2-methylcitrate synthase: prpC.
Step 2: 2-Methylcitrate => 2-Methyl-trans-aconitate. 2-Methylcitrate <=> 2-Methyl-trans-aconitate + H2O (R11263, EC 4.2.1.117). Catalysed by 2-methylcitrate dehydratase (2-methyl-trans-aconitate forming): acnA (HMF8227_00163).
Step 3: 2-Methyl-trans-aconitate <=> (Z)-But-2-ene-1,2,3-tricarboxylate (R11264, EC 5.3.3.-). Catalysed by 2-methylaconitate isomerase: HMF8227_00164.
- Alternative to steps 2-3: 2-Methylcitrate => (Z)-But-2-ene-1,2,3-tricarboxylate. 2-Methylcitrate <=> (Z)-But-2-ene-1,2,3-tricarboxylate + H2O (R04424, EC 4.2.1.79). Catalysed by 2-methylcitrate dehydratase: prpD (HMF8227_01407).
Step 4: (Z)-But-2-ene-1,2,3-tricarboxylate <=> (2S,3R)-3-Hydroxybutane-1,2,3-tricarboxylate. (2S,3R)-3-Hydroxybutane-1,2,3-tricarboxylate <=> (Z)-But-2-ene-1,2,3-tricarboxylate + H2O (R04425, EC 4.2.1.99). Catalysed by aconitate hydratase 2 / 2-methylisocitrate dehydratase: acnB; aconitate hydratase A / 2-methylisocitrate dehydratase: HMF8227_00615.
Step 5: (2S,3R)-3-Hydroxybutane-1,2,3-tricarboxylate <=> Succinate. (2S,3R)-3-Hydroxybutane-1,2,3-tricarboxylate <=> Pyruvate + Succinate (R00409, EC 4.1.3.30). Catalysed by isocitrate/methylisocitrate lyase: aceA (HMF8227_00787); methylisocitrate lyase: prpB (HMF8227_00161).
Step 6: Succinate <=> Fumarate. Reaction R02164 (sdhA, sdhB, HMF8227_01278, HMF8227_01279), as in step 8 of module M00009.
Step 7: Fumarate <=> (S)-Malate. Reaction R01082 (fumA, fumC), as in step 9 of module M00009.
Step 8: (S)-Malate <=> Oxaloacetate. Reaction R00342 (HMF8227_02601), as in step 10 of module M00009.

## Glyoxylate cycle (module M00012, complete in this genome)
Step 1: Acetyl-CoA + Oxaloacetate <=> Citrate. Reaction R00351 (gltA, prpC), as in step 1 of module M00009.
Step 2: Citrate => cis-Aconitate. Reaction R01325 (HMF8227_00615, acnB), as in step 2 of module M00009.
Step 3: cis-Aconitate => Isocitrate. Reaction R01900 (HMF8227_00615, acnB), as in step 2 of module M00009.
Step 4: Isocitrate => Glyoxylate. Isocitrate <=> Succinate + Glyoxylate (R00479, EC 4.1.3.1). Catalysed by isocitrate/methylisocitrate lyase: aceA.
Step 5: Acetyl-CoA + Glyoxylate <=> (S)-Malate. (S)-Malate + CoA <=> Acetyl-CoA + H2O + Glyoxylate (R00472, EC 2.3.3.9). Catalysed by malate synthase: aceB (HMF8227_00785).
Step 6: (S)-Malate <=> Oxaloacetate. Reaction R00342 (HMF8227_02601), as in step 10 of module M00009.

## Entner-Doudoroff pathway, glucose-6P => glyceraldehyde-3P + pyruvate (module M00008, complete in this genome)
Step 1: beta-D-Glucose 6-phosphate => D-Glucono-1,5-lactone 6-phosphate. Reaction R02736 (g6pD), as in step 1 of module M00004.
Step 2: D-Glucono-1,5-lactone 6-phosphate => 6-Phospho-D-gluconate. Reaction R02035 (pglS), as in step 2 of module M00004.
Step 3: 6-Phospho-D-gluconate => 2-Dehydro-3-deoxy-6-phospho-D-gluconate. 6-Phospho-D-gluconate <=> 2-Dehydro-3-deoxy-6-phospho-D-gluconate + H2O (R02036, EC 4.2.1.12). Catalysed by phosphogluconate dehydratase: HMF8227_01666.
Step 4: 2-Dehydro-3-deoxy-6-phospho-D-gluconate <=> D-Glyceraldehyde 3-phosphate + Pyruvate (R05605, EC 4.1.2.14). Catalysed by 2-dehydro-3-deoxyphosphogluconate aldolase / (4S)-4-hydroxy-2-oxoglutarate aldolase: HMF8227_01664.

## Glycine cleavage system (module M00621, complete in this genome)
Step 1: Glycine + Lipoylprotein <=> [Protein]-S8-aminomethyldihydrolipoyllysine + CO2 (R03425, EC 1.4.4.2). Catalysed by glycine cleavage system P protein (glycine dehydrogenase): gldC (HMF8227_00643).
Step 2: [Protein]-S8-aminomethyldihydrolipoyllysine + Tetrahydrofolate <=> Dihydrolipoylprotein + 5,10-Methylenetetrahydrofolate + Ammonia (R04125, EC 2.1.2.10). Catalysed by glycine cleavage system T protein (aminomethyltransferase): gcvT (HMF8227_00641).
Step 3: Dihydrolipoylprotein => Lipoylprotein. Dihydrolipoylprotein + NAD+ <=> Lipoylprotein + NADH + H+ (R03815, EC 1.8.1.4). Catalysed by dihydrolipoyl dehydrogenase: pdhD.
Step 4: From the substrate of step 2: Glycine + Tetrahydrofolate => Ammonia + 5,10-Methylenetetrahydrofolate. Glycine + Tetrahydrofolate + NAD+ <=> 5,10-Methylenetetrahydrofolate + Ammonia + CO2 + NADH + H+ (R01221, EC 1.4.1.27). Catalysed by glycine cleavage system P protein (glycine dehydrogenase): gldC; dihydrolipoyl dehydrogenase: pdhD; glycine cleavage system T protein (aminomethyltransferase): gcvT; glycine cleavage system H protein: HMF8227_00642.

## Serine biosynthesis, glycerate-3P => serine (module M00020, complete in this genome)
Step 1: 3-Phospho-D-glycerate => 3-Phosphonooxypyruvate. 3-Phospho-D-glycerate + NAD+ <=> 3-Phosphonooxypyruvate + NADH + H+ (R01513, EC 1.1.1.95). Catalysed by D-3-phosphoglycerate dehydrogenase / 2-oxoglutarate reductase: serA (HMF8227_00628).
Step 2: 3-Phosphonooxypyruvate => O-Phospho-L-serine. O-Phospho-L-serine + 2-Oxoglutarate <=> 3-Phosphonooxypyruvate + L-Glutamate (R04173, EC 2.6.1.52). Catalysed by phosphoserine aminotransferase: serC (HMF8227_01567).
Step 3: O-Phospho-L-serine => L-Serine. O-Phospho-L-serine + H2O <=> L-Serine + Orthophosphate (R00582, EC 3.1.3.3). Catalysed by phosphoserine phosphatase: serB (HMF8227_00912).

## Cysteine biosynthesis, serine => cysteine (module M00021, complete in this genome)
Step 1: L-Serine => O-Acetyl-L-serine. L-Serine + Acetyl-CoA <=> O-Acetyl-L-serine + CoA (R00586, EC 2.3.1.30). Catalysed by serine O-acetyltransferase: cysE (HMF8227_02279).
Step 2: O-Acetyl-L-serine + Hydrogen sulfide => L-Cysteine. O-Acetyl-L-serine + Hydrogen sulfide <=> L-Cysteine + Acetate (R00897, EC 2.5.1.47). Catalysed by cysteine synthase: cysK (HMF8227_01693), HMF8227_01769.

## Reductive pentose phosphate cycle (Calvin cycle) (module M00165, partly present)
Step 1: CO2 + D-Ribulose 1,5-bisphosphate => 3-Phospho-D-glycerate. Reaction R00024. No gene is listed for this step.
Step 2: 3-Phospho-D-glycerate <=> 3-Phospho-D-glyceroyl phosphate. Reaction R01512 (HMF8227_00623), as in step 7 of module M00001.
Step 3: 3-Phospho-D-glyceroyl phosphate <=> D-Glyceraldehyde 3-phosphate. Reaction R01061 (gapA, HMF8227_01690), as in step 6 of module M00001.
Step 4: D-Glyceraldehyde 3-phosphate <=> Glycerone phosphate. Reaction R01015 (tpiA), as in step 5 of module M00001.
Step 5: D-Glyceraldehyde 3-phosphate + Glycerone phosphate <=> D-Fructose 1,6-bisphosphate. Reaction R01068 (aldO), as in step 4 of module M00001.
Step 6: D-Fructose 1,6-bisphosphate => D-Fructose 6-phosphate. D-Fructose 1,6-bisphosphate + H2O <=> D-Fructose 6-phosphate + Orthophosphate (R00762, EC 3.1.3.11). Catalysed by fructose-1,6-bisphosphatase I: HMF8227_00249.
Step 7: D-Fructose 6-phosphate + D-Glyceraldehyde 3-phosphate <=> D-Erythrose 4-phosphate + D-Xylulose 5-phosphate. Reaction R01067 (tktA), as in step 8 of module M00004.
Step 8: D-Erythrose 4-phosphate + Glycerone phosphate => Sedoheptulose 1,7-bisphosphate. Sedoheptulose 1,7-bisphosphate <=> Glycerone phosphate + D-Erythrose 4-phosphate (R01829, EC 4.1.2.13). Catalysed by fructose-bisphosphate aldolase, class I: aldO.
Step 9: From the product of step 7: D-Erythrose 4-phosphate + D-Fructose 6-phosphate <=> Sedoheptulose 7-phosphate + D-Glyceraldehyde 3-phosphate. Reaction R08575 (talA), as in step 7 of module M00004.
Step 10: From the product of step 8: Sedoheptulose 1,7-bisphosphate => Sedoheptulose 7-phosphate. Reaction R01845. No gene is listed for this step.
Step 11: Sedoheptulose 7-phosphate + D-Glyceraldehyde 3-phosphate <=> D-Ribose 5-phosphate + D-Xylulose 5-phosphate. Reaction R01641 (tktA), as in step 6 of module M00004.
Step 12: D-Ribose 5-phosphate <=> D-Ribulose 5-phosphate. Reaction R01056 (rpiA), as in step 5 of module M00004.
Step 13: From the product of step 11: D-Xylulose 5-phosphate <=> D-Ribulose 5-phosphate. Reaction R01529 (HMF8227_02742), as in step 4 of module M00004.
Step 14: D-Ribulose 5-phosphate => D-Ribulose 1,5-bisphosphate. ATP + D-Ribulose 5-phosphate <=> ADP + D-Ribulose 1,5-bisphosphate (R01523, EC 2.7.1.19). Catalysed by phosphoribulokinase: prkB (HMF8227_00130).

## Formaldehyde assimilation, serine pathway (module M00346, partly present)
Step 1: Glycine => L-Serine. 5,10-Methylenetetrahydrofolate + Glycine + H2O <=> Tetrahydrofolate + L-Serine (R00945, EC 2.1.2.1). Catalysed by glycine hydroxymethyltransferase: glyA (HMF8227_00923).
Step 2: L-Serine => Hydroxypyruvate. Reaction R00588. No gene is listed for this step.
Step 3: Hydroxypyruvate => D-Glycerate. D-Glycerate + NAD+ <=> Hydroxypyruvate + NADH + H+ (R01388, EC 1.1.1.29). Catalysed by glycerate dehydrogenase: HMF8227_01888.
Step 4: D-Glycerate => 2-Phospho-D-glycerate. Reaction R08572. No gene is listed for this step.
Step 5: 2-Phospho-D-glycerate <=> Phosphoenolpyruvate. Reaction R00658 (HMF8227_02072), as in step 9 of module M00001.
Step 6: Phosphoenolpyruvate => Oxaloacetate. Orthophosphate + Oxaloacetate <=> H2O + Phosphoenolpyruvate + CO2 (R00345, EC 4.1.1.31). Catalysed by phosphoenolpyruvate carboxylase: HMF8227_01760.
Step 7: Oxaloacetate <=> (S)-Malate. Reaction R00342 (HMF8227_02601), as in step 10 of module M00009.
Step 8: (S)-Malate => L-Malyl-CoA. Reaction R01256. No gene is listed for this step.
Step 9: L-Malyl-CoA <=> Glyoxylate. Reaction R00473. No gene is listed for this step.
Step 10: Glyoxylate => Glycine. Reaction R00588. No gene is listed for this step.

## Further reactions
- Acetyl-CoA => Malonyl-CoA. ATP + Acetyl-CoA + HCO3- <=> ADP + Orthophosphate + Malonyl-CoA (R00742, EC 6.4.1.2). Catalysed by acetyl-CoA carboxylase, biotin carboxylase subunit: accC (HMF8227_02847); acetyl-CoA carboxylase carboxyl transferase subunit alpha: accA (HMF8227_02138); acetyl-CoA carboxylase carboxyl transferase subunit beta: accD (HMF8227_01951); acetyl-CoA carboxylase biotin carboxyl carrier protein: HMF8227_02846.
- 3-Hydroxypropionyl-CoA => Propenoyl-CoA. 3-Hydroxypropionyl-CoA <=> Propenoyl-CoA + H2O (R03045, EC 4.2.1.17). Catalysed by 3-hydroxyacyl-CoA dehydrogenase / enoyl-CoA hydratase / 3-hydroxybutyryl-CoA epimerase: fadJ (HMF8227_01905); 3-hydroxyacyl-CoA dehydrogenase / enoyl-CoA hydratase / 3-hydroxybutyryl-CoA epimerase / enoyl-CoA isomerase: fadB (HMF8227_02840).
- Crotonoyl-CoA <=> (S)-3-Hydroxybutanoyl-CoA. (S)-3-Hydroxybutanoyl-CoA <=> Crotonoyl-CoA + H2O (R03026, EC 4.2.1.17). Catalysed by 3-hydroxyacyl-CoA dehydrogenase / enoyl-CoA hydratase / 3-hydroxybutyryl-CoA epimerase: fadJ; 3-hydroxyacyl-CoA dehydrogenase / enoyl-CoA hydratase / 3-hydroxybutyryl-CoA epimerase / enoyl-CoA isomerase: fadB.
- (S)-3-Hydroxybutanoyl-CoA <=> Acetoacetyl-CoA. (S)-3-Hydroxybutanoyl-CoA + NAD+ <=> Acetoacetyl-CoA + NADH + H+ (R01975, EC 1.1.1.35). Catalysed by 3-hydroxyacyl-CoA dehydrogenase / enoyl-CoA hydratase / 3-hydroxybutyryl-CoA epimerase: fadJ; 3-hydroxyacyl-CoA dehydrogenase / enoyl-CoA hydratase / 3-hydroxybutyryl-CoA epimerase / enoyl-CoA isomerase: fadB.
- Acetoacetyl-CoA <=> Acetyl-CoA. 2 Acetyl-CoA <=> CoA + Acetoacetyl-CoA (R00238, EC 2.3.1.9). Catalysed by acetyl-CoA C-acetyltransferase: atoB (HMF8227_00690), HMF8227_01315.
- Pyruvate => Phosphoenolpyruvate. ATP + Pyruvate + H2O <=> AMP + Phosphoenolpyruvate + Orthophosphate (R00199, EC 2.7.9.2). Catalysed by pyruvate, water dikinase: ppsA (HMF8227_01343).
- D-Glycerate => 3-Phospho-D-glycerate. ATP + D-Glycerate <=> ADP + 3-Phospho-D-glycerate (R01514, EC 2.7.1.31). Catalysed by D-glycerate 3-kinase: glyK (HMF8227_02715).
- (S)-Malate <=> Pyruvate. (S)-Malate + NAD+ <=> Pyruvate + CO2 + NADH + H+ (R00214, EC 1.1.1.38). Catalysed by malate dehydrogenase (oxaloacetate-decarboxylating): sfcA (HMF8227_02180).
- Acetate => Acetyl-CoA. ATP + Acetate + CoA <=> AMP + Diphosphate + Acetyl-CoA (R00235, EC 6.2.1.1). Catalysed by acetyl-CoA synthetase: acsS (HMF8227_01265).
- 10-Formyltetrahydrofolate => 5,10-Methenyltetrahydrofolate. 5,10-Methenyltetrahydrofolate + H2O <=> 10-Formyltetrahydrofolate + H+ (R01655, EC 3.5.4.9). Catalysed by methylenetetrahydrofolate dehydrogenase (NADP+) / methenyltetrahydrofolate cyclohydrolase: folD (HMF8227_02125).
- 5,10-Methenyltetrahydrofolate => 5,10-Methylenetetrahydrofolate. 5,10-Methylenetetrahydrofolate + NADP+ <=> 5,10-Methenyltetrahydrofolate + NADPH (R01220, EC 1.5.1.5). Catalysed by methylenetetrahydrofolate dehydrogenase (NADP+) / methenyltetrahydrofolate cyclohydrolase: folD.
- 5,10-Methylenetetrahydrofolate => 5-Methyltetrahydrofolate. 5-Methyltetrahydrofolate + NAD+ <=> 5,10-Methylenetetrahydrofolate + NADH + H+ (R07168, EC 1.5.1.54). Catalysed by methylenetetrahydrofolate reductase (NADH): metF (HMF8227_00328), HMF8227_02084.
- 3-Oxopropanoate => Acetyl-CoA. 3-Oxopropanoate + CoA + NAD+ <=> Acetyl-CoA + CO2 + NADH + H+ (R00705, EC 1.2.1.18, 1.2.1.27). Catalysed by malonate-semialdehyde dehydrogenase (acetylating) / methylmalonate-semialdehyde dehydrogenase: xylC (HMF8227_01602).
- 3-Oxopropanoate => Acetyl-CoA. 3-Oxopropanoate + CoA + NADP+ <=> Acetyl-CoA + CO2 + NADPH + H+ (R00706, EC 1.2.1.18). Catalysed by malonate-semialdehyde dehydrogenase (acetylating) / methylmalonate-semialdehyde dehydrogenase: xylC.
- 2-Dehydro-3-deoxy-D-gluconate => 2-Dehydro-3-deoxy-6-phospho-D-gluconate. ATP + 2-Dehydro-3-deoxy-D-gluconate <=> ADP + 2-Dehydro-3-deoxy-6-phospho-D-gluconate (R01541, EC 2.7.1.45). Catalysed by 2-dehydro-3-deoxygluconokinase: kdgK (HMF8227_02596).
- Oxaloacetate => Phosphoenolpyruvate. ATP + Oxaloacetate <=> ADP + Phosphoenolpyruvate + CO2 (R00341, EC 4.1.1.49). Catalysed by phosphoenolpyruvate carboxykinase (ATP): pckA (HMF8227_00125).
- (S)-Malate <=> Pyruvate + CO2. (S)-Malate + NADP+ <=> Pyruvate + CO2 + NADPH + H+ (R00216, EC 1.1.1.40). Catalysed by malate dehydrogenase (oxaloacetate-decarboxylating)(NADP+): maeB (HMF8227_00181).
- D-Ribose 5-phosphate <=> 5-Phospho-alpha-D-ribose 1-diphosphate. ATP + D-Ribose 5-phosphate <=> AMP + 5-Phospho-alpha-D-ribose 1-diphosphate (R01049, EC 2.7.6.1). Catalysed by ribose-phosphate pyrophosphokinase: prpS (HMF8227_01008).
- Pyruvate => Acetyl-CoA. Pyruvate + CoA + NAD+ <=> Acetyl-CoA + CO2 + NADH + H+ (R00209, EC 1.2.1.104). Catalysed by pyruvate dehydrogenase E1 component: aceE (HMF8227_02450); dihydrolipoyl dehydrogenase: pdhD; pyruvate dehydrogenase E2 component (dihydrolipoyllysine-residue acetyltransferase): dlaT (HMF8227_02449).
- Crotonoyl-CoA => Butanoyl-CoA. Butanoyl-CoA + NAD+ <=> Crotonoyl-CoA + NADH + H+ (R01171, EC 1.3.1.44). Catalysed by enoyl-[acyl-carrier protein] reductase / trans-2-enoyl-CoA reductase (NAD+): fabV (HMF8227_00458).
- 2-Oxoglutarate => Succinyl-CoA. 2-Oxoglutarate + CoA + NAD+ <=> Succinyl-CoA + CO2 + NADH + H+ (R08549, EC 1.2.1.105). Catalysed by 2-oxoglutarate dehydrogenase E1 component: ogdH; dihydrolipoyl dehydrogenase: pdhD; 2-oxoglutarate dehydrogenase E2 component (dihydrolipoamide succinyltransferase): dlsT.
- alpha-D-Glucose 6-phosphate <=> beta-D-Fructose 6-phosphate (R02740, EC 5.3.1.9). Catalysed by glucose-6-phosphate isomerase: HMF8227_02431.
- L-Serine => Ammonia + Pyruvate. L-Serine <=> Pyruvate + Ammonia (R00220, EC 4.3.1.17, 4.3.1.19). Catalysed by L-serine dehydratase: sdaA (HMF8227_01784); threonine dehydratase: ilvA (HMF8227_00499), HMF8227_02956.
- Formaldehyde => Formate. S-Formylglutathione + H2O <=> Formate + Glutathione (R00527, EC 3.1.2.12). Catalysed by S-formylglutathione hydrolase: frmB (HMF8227_00980).
- Formaldehyde => Formate. S-(Hydroxymethyl)glutathione + NAD+ <=> S-Formylglutathione + NADH + H+ (R06983, EC 1.1.1.284). Catalysed by S-(hydroxymethyl)glutathione dehydrogenase / alcohol dehydrogenase: frmA (HMF8227_00981).
- D-Glucono-1,5-lactone => D-Gluconic acid. D-Glucono-1,5-lactone + H2O <=> D-Gluconic acid (R01519, EC 3.1.1.17). Catalysed by gluconolactonase: HMF8227_00661.

## Modules complete in this genome
- Serine biosynthesis, glycerate-3P => serine (M00020)
- Cysteine biosynthesis, serine => cysteine (M00021)
- Citrate cycle, first carbon oxidation, oxaloacetate => 2-oxoglutarate (M00010)
- Citrate cycle, second carbon oxidation, 2-oxoglutarate => oxaloacetate (M00011)
- Glyoxylate cycle (M00012)
- Glycolysis, core module involving three-carbon compounds (M00002)
- Pentose phosphate pathway (Pentose phosphate cycle) (M00004)
- PRPP biosynthesis, ribose-5P => PRPP (M00005)
- Pentose phosphate pathway, oxidative phase, glucose-6P => ribulose-5P (M00006)
- Glycolysis (Embden-Meyerhof pathway), glucose => pyruvate (M00001)
- Pentose phosphate pathway, non-oxidative phase, fructose-6P => ribose-5P (M00007)
- Entner-Doudoroff pathway, glucose-6P => glyceraldehyde-3P + pyruvate (M00008)
- Citrate cycle (TCA cycle, Krebs cycle) (M00009)
- Glycine cleavage system (M00621)
- CAM (Crassulacean acid metabolism), dark (M00168)
- Pyruvate oxidation, pyruvate => acetyl-CoA (M00307)
- Methylcitrate cycle (M00982)
